# Base excision repair - Staphylococcus aureus subsp. aureus ED98
KEGG pathway sad03410
Organism: Staphylococcus aureus subsp. aureus ED98 (Prokaryotes > Bacteria > Bacilli > Staphylococcus)
The steps and any description are KEGG's general ones. This genome's genes are matched to them by orthology.
Class: Genetic Information Processing > Replication and repair

Genes
nfo (SAAV_1549): endonuclease IV [K01151; EC 3.1.21.2]
SAAV_1651: DNA-3-methyladenine glycosylase [K01246; EC 3.2.2.20]
ligA (SAAV_1970): DNA ligase, NAD-dependent [K01972; EC 6.5.1.2]
polA (SAAV_1680): DNA polymerase I [K02335; EC 2.7.7.7]
mutY (SAAV_1918): A/G-specific adenine glycosylase [K03575; EC 3.2.2.31]
ung (SAAV_0543): uracil-DNA glycosylase [K03648; EC 3.2.2.27]
SAAV_2408: DNA-3-methyladenine glycosylase [K03652; EC 3.2.2.21]
recJ (SAAV_1629): single-stranded-DNA-specific exonuclease RecJ [K07462; EC 3.1.-.-]
fpg (SAAV_1679): formamidopyrimidine-DNA glycosylase [K10563; EC 3.2.2.23, 4.2.99.18]
nth (SAAV_1439): endonuclease III [K10773; EC 3.2.2.-, 4.2.99.18]
